beta-Alanine metabolism - Chitinophaga sp. XS-30
KEGG pathway chit00410
Organism: Chitinophaga sp. XS-30 (Prokaryotes > Bacteria > Bacteroidota > Chitinophaga)
Genes are placed on KEGG's reference pathway by orthology. The organism may not use every step.
Class: Metabolism > Metabolism of other amino acids

## Reactions
- Propenoyl-CoA <=> 3-Hydroxypropionyl-CoA. 3-Hydroxypropionyl-CoA <=> Propenoyl-CoA + H2O (R03045, EC 4.2.1.17). Catalysed by enoyl-CoA hydratase: FW415_12535.
- beta-Alanine => Pantothenate. ATP + (R)-Pantoate + beta-Alanine <=> AMP + Diphosphate + Pantothenate (R02473, EC 6.3.2.1). Catalysed by pantoate--beta-alanine ligase: FW415_17660.
- L-Aspartate => beta-Alanine. L-Aspartate <=> beta-Alanine + CO2 (R00489, EC 4.1.1.11). Catalysed by aspartate 1-decarboxylase: FW415_17665.
- 3-Ureidopropionate <=> beta-Alanine. 3-Ureidopropionate + H2O <=> beta-Alanine + CO2 + Ammonia (R00905, EC 3.5.1.6). Catalysed by beta-ureidopropionase: FW415_21245.
- 3-Aminopropanal => beta-Alanine. 3-Aminopropanal + NAD+ + H2O <=> beta-Alanine + NADH + H+ (R00904, EC 1.2.1.3). Catalysed by aldehyde dehydrogenase (NAD+): FW415_05460.
- 4-Aminobutyraldehyde => 4-Aminobutanoate. 4-Aminobutyraldehyde + NAD+ + H2O <=> 4-Aminobutanoate + NADH + H+ (R02549, EC 1.2.1.3). Catalysed by aldehyde dehydrogenase (NAD+): FW415_05460.
